# Cardiolipin Biosynthesis CL(20:4(5Z,8Z,11Z,14Z)/16:1(9Z)/18:1(9Z)/14:0) (SMP0236429)

Organism: Homo sapiens
Category: Metabolite Pathway / Metabolic

## Reactions among these elements
1. Dihydroxyacetone phosphate + NADH => Glycerol 3-phosphate + NAD; catalysed by Glycerol-3-phosphate dehydrogenase [NAD(+)], cytoplasmic (GPD1)
2. Arachidonyl-CoA + Glycerol 3-phosphate => Coenzyme A + LysoPA(20:4(5Z,8Z,11Z,14Z)/0:0); catalysed by Glycerol-3-phosphate acyltransferase (GPAM)
3. LysoPA(20:4(5Z,8Z,11Z,14Z)/0:0) + Palmitoleyl-CoA => PA(20:4(5Z,8Z,11Z,14Z)/16:1(9Z)) + Coenzyme A; catalysed by 1-Acyl-sn-glycerol-3-phosphate acyltransferase epsilon (AGPAT5)
4. Cytidine triphosphate + PA(20:4(5Z,8Z,11Z,14Z)/16:1(9Z)) => Pyrophosphate + CDP-DG(20:4(5Z,8Z,11Z,14Z)/16:1(9Z)); catalysed by Phosphatidate cytidylyltransferase 2 (CDS2)
5. CDP-DG(20:4(5Z,8Z,11Z,14Z)/16:1(9Z)) + Glycerol 3-phosphate => PGP(20:4(5Z,8Z,11Z,14Z)/16:1(9Z)) + Cytidine monophosphate; catalysed by CDP-diacylglycerol--glycerol-3-phosphate 3-phosphatidyltransferase, mitochondrial (PGS1)

## Proteins
Glycerol-3-phosphate dehydrogenase [NAD(+)], cytoplasmic (GPD1, P21695); 1-Acyl-sn-glycerol-3-phosphate acyltransferase epsilon (AGPAT5, Q9NUQ2); Phosphatidate cytidylyltransferase 2 (CDS2, O95674); CDP-diacylglycerol--glycerol-3-phosphate 3-phosphatidyltransferase, mitochondrial (PGS1, Q32NB8); Phosphatidylglycerophosphatase and protein-tyrosine phosphatase 1 (PTPMT1, Q8WUK0); Cardiolipin synthase (CRLS1, Q9UJA2); Glycerol-3-phosphate acyltransferase

## Genes in the diagram
GPAM

## Metabolites
Arachidonyl-CoA; CDP-DG(18:1(9Z)/14:0); CDP-DG(20:4(5Z,8Z,11Z,14Z)/16:1(9Z)); Coenzyme A; Cytidine monophosphate; Cytidine triphosphate; Dihydroxyacetone phosphate; Glycerol 3-phosphate; Hydrogen Ion; LysoPA(20:4(5Z,8Z,11Z,14Z)/0:0); NAD; NADH; PA(20:4(5Z,8Z,11Z,14Z)/16:1(9Z)); Palmitoleyl-CoA; PG(16:0/16:0); PGP(20:4(5Z,8Z,11Z,14Z)/16:1(9Z)); Phosphate; Pyrophosphate; Water

## Description
Cardiolipin (CL) is an important component of the inner mitochondrial membrane where it constitutes about 20% of the total lipid composition. It is essential for the optimal function of numerous enzymes that are involved in mitochondrial energy metabolism (Wikipedia). Cardiolipin biosynthesis occurs mainly in the mitochondria, but there also exists an alternative synthesis route for CDP-diacylglycerol that takes place in the endoplasmic reticulum. This second route may supplement this pathway. All membrane-localized enzymes are coloured dark green in the image. First, dihydroxyacetone phosphate (or glycerone phosphate) from glycolysis is used by the cytosolic enzyme glycerol-3-phosphate dehydrogenase [NAD(+)] to synthesize sn-glycerol 3-phosphate. Second, the mitochondrial outer membrane enzyme glycerol-3-phosphate acyltransferase esterifies an acyl-group to the sn-1 position of sn-glycerol 3-phosphate to form 1-acyl-sn-glycerol 3-phosphate (lysophosphatidic acid or LPA). Third, the enzyme 1-acyl-sn-glycerol-3-phosphate acyltransferase converts LPA into phosphatidic acid (PA or 1,2-diacyl-sn-glycerol 3-phosphate) by esterifying an acyl-group to the sn-2 position of the glycerol backbone. PA is then transferred to the inner mitochondrial membrane to continue cardiolipin synthesis. Fourth, magnesium-dependent phosphatidate cytidylyltransferase catalyzes the conversion of PA into CDP-diacylglycerol. Fifth, CDP-diacylglycerol--glycerol-3-phosphate 3-phosphatidyltransferase synthesizes phosphatidylglycerophosphate (PGP). Sixth, phosphatidylglycerophosphatase and protein-tyrosine phosphatase dephosphorylates PGP to form phosphatidylglycerol (PG). Last, cardiolipin synthase catalyzes the synthesis of cardiolipin by transferring a phosphatidyl group from a second CDP-diacylglycerol to PG. It requires a divalent metal cation cofactor.

## References
PMID 16678169, PMID 21173190, PMID 22409430, PMID 16460752, PMID 24549054, PMID 7772607, PMID 14702039, PMID 17974005